Cardiolipin Biosynthesis CL(a-13:0/a-25:0/a-17:0/i-19:0)[rac] (SMP0371394)

Organism: Homo sapiens
Category: Metabolite Pathway / Metabolic

Summary:
Cardiolipin (CL) is an important component of the inner mitochondrial membrane where it constitutes about 20% of the total lipid composition. It is essential for the optimal function of numerous enzymes that are involved in mitochondrial energy metabolism (Wikipedia). Cardiolipin biosynthesis occurs mainly in the mitochondria, but there also exists an alternative synthesis route for CDP-diacylglycerol that takes place in the endoplasmic reticulum. This second route may supplement this pathway. All membrane-localized enzymes are coloured dark green in the image. First, dihydroxyacetone phosphate (or glycerone phosphate) from glycolysis is used by the cytosolic enzyme glycerol-3-phosphate dehydrogenase [NAD(+)] to synthesize sn-glycerol 3-phosphate. Second, the mitochondrial outer membrane enzyme glycerol-3-phosphate acyltransferase esterifies an acyl-group to the sn-1 position of sn-glycerol 3-phosphate to form 1-acyl-sn-glycerol 3-phosphate (lysophosphatidic acid or LPA). Third, the enzyme 1-acyl-sn-glycerol-3-phosphate acyltransferase converts LPA into phosphatidic acid (PA or 1,2-diacyl-sn-glycerol 3-phosphate) by esterifying an acyl-group to the sn-2 position of the glycerol backbone. PA is then transferred to the inner mitochondrial membrane to continue cardiolipin synthesis. Fourth, magnesium-dependent phosphatidate cytidylyltransferase catalyzes the conversion of PA into CDP-diacylglycerol. Fifth, CDP-diacylglycerol--glycerol-3-phosphate 3-phosphatidyltransferase synthesizes phosphatidylglycerophosphate (PGP). Sixth, phosphatidylglycerophosphatase and protein-tyrosine phosphatase dephosphorylates PGP to form phosphatidylglycerol (PG). Last, cardiolipin synthase catalyzes the synthesis of cardiolipin by transferring a phosphatidyl group from a second CDP-diacylglycerol to PG. It requires a divalent metal cation cofactor.

Reactions among these elements:
1. Dihydroxyacetone phosphate + NADH => Glycerol 3-phosphate + NAD; catalysed by Glycerol-3-phosphate dehydrogenase [NAD(+)], cytoplasmic (GPD1)
2. Anteisotridecanoyl-CoA + Glycerol 3-phosphate => Coenzyme A + LysoPA(a-13:0/0:0); catalysed by Glycerol-3-phosphate acyltransferase (GPAM)
3. LysoPA(a-13:0/0:0) + Anteisopentacosanoyl-CoA => PA(a-13:0/a-25:0) + Coenzyme A; catalysed by 1-Acyl-sn-glycerol-3-phosphate acyltransferase epsilon (AGPAT5)
4. Cytidine triphosphate + PA(a-13:0/a-25:0) => Pyrophosphate + CDP-DG(a-13:0/a-25:0); catalysed by Phosphatidate cytidylyltransferase 2 (CDS2)
5. CDP-DG(a-13:0/a-25:0) + Glycerol 3-phosphate => PGP(a-13:0/a-25:0) + Cytidine monophosphate; catalysed by CDP-diacylglycerol--glycerol-3-phosphate 3-phosphatidyltransferase, mitochondrial (PGS1)

Proteins:
Glycerol-3-phosphate dehydrogenase [NAD(+)], cytoplasmic (GPD1, P21695); 1-Acyl-sn-glycerol-3-phosphate acyltransferase epsilon (AGPAT5, Q9NUQ2); Phosphatidate cytidylyltransferase 2 (CDS2, O95674); CDP-diacylglycerol--glycerol-3-phosphate 3-phosphatidyltransferase, mitochondrial (PGS1, Q32NB8); Phosphatidylglycerophosphatase and protein-tyrosine phosphatase 1 (PTPMT1, Q8WUK0); Cardiolipin synthase (CRLS1, Q9UJA2); Glycerol-3-phosphate acyltransferase

Genes in the diagram:
GPAM

Metabolites:
Anteisopentacosanoyl-CoA; Anteisotridecanoyl-CoA; CDP-DG(a-13:0/a-25:0); CDP-DG(a-17:0/i-19:0); Coenzyme A; Cytidine monophosphate; Cytidine triphosphate; Dihydroxyacetone phosphate; Glycerol 3-phosphate; Hydrogen Ion; LysoPA(a-13:0/0:0); NAD; NADH; PA(a-13:0/a-25:0); PG(16:0/16:0); PGP(a-13:0/a-25:0); Phosphate; Pyrophosphate; Water

References:
PMID 16678169, PMID 21173190, PMID 22409430, PMID 16460752, PMID 24549054, PMID 7772607, PMID 14702039, PMID 17974005